One subsystem of AGORA2 Salmonella enterica subsp enterica serovar Enteritidis str 543463 42 20, a genome-scale metabolic model of Salmonella enterica subsp enterica serovar Enteritidis str 543463 42 20, version 2.01: 18 reactions and 24 genes.

1. aspartate kinase, irreversible
   L-aspartate + ATP => 4-Phospho-L-aspartate + ADP  (cytosol)
   Genes: 984233.3.1311.peg or 984233.3.2000.peg or 984233.3.3503.peg

2. aspartate-semialdehyde dehydrogenase, EC 1.2.1.11
   L-Aspartate 4-semialdehyde + NADP+ + phosphate <=> 4-Phospho-L-aspartate + H+ + NADPH  (cytosol)
   Genes: 984233.3.1572_2.peg

3. Choline sulfate sulfohydrolase, EC 3.1.6.6
   Choline sulfate + H2O => Choline + H+ + sulfate  (cytosol)
   Genes: SEEE4220_RS45870

4. homoserine dehydrogenase (NADH), EC 1.1.1.3
   L-homoserine + NAD+ <=> L-Aspartate 4-semialdehyde + H+ + NADH  (cytosol)
   Genes: 984233.3.1311_1.peg or 984233.3.2000_1.peg

5. homoserine dehydrogenase (NADPH), EC 1.1.1.3
   L-homoserine + NADP+ <=> L-Aspartate 4-semialdehyde + H+ + NADPH  (cytosol)
   Genes: 984233.3.1311.peg or 984233.3.2000.peg

6. homoserine kinase, EC 2.7.1.39
   ATP + L-homoserine => ADP + H+ + O-phosphonato-L-homoserine(2-)  (cytosol)
   Genes: 984233.3.1310_6.peg

7. Threonine Synthase, EC 4.2.3.1
   H2O + O-phosphonato-L-homoserine(2-) => phosphate + L-threonine  (cytosol)
   Genes: 984233.3.1309.peg

8. Threonine aldolase
   L-threonine => Acetaldehyde + Glycine  (cytosol)
   Genes: 984233.3.756.peg

9. glycine-cleavage complex, EC 1.4.4.2
   Glycine + H+ + Lipoylprotein => S-Aminomethyldihydrolipoylprotein + CO2  (cytosol)
   Genes: SEEE4220_RS30130

10. glycine cleavage complex, EC 2.1.2.10
   S-Aminomethyldihydrolipoylprotein + 5,6,7,8-Tetrahydrofolate => Dihydrolipolprotein + 5,10-Methylenetetrahydrofolate + Ammonium  (cytosol)
   Genes: SEEE4220_RS30125 and SEEE4220_RS30120

11. glycine-cleavage complex, EC 1.8.1.4
   Dihydrolipolprotein + NAD+ => H+ + Lipoylprotein + NADH  (cytosol)
   Genes: (SEEE4220_RS30125 and SEEE4220_RS30130) or (unknown gene and SEEE4220_RS30125 and unknown gene)

12. Glycine Hydroxymethyltransferase, Reversible, EC 2.1.2.1
   L-serine + 5,6,7,8-Tetrahydrofolate <=> Glycine + H2O + 5,10-Methylenetetrahydrofolate  (cytosol)
   Genes: 984233.3.1995.peg or 984233.3.3679.peg

13. glycine C-acetyltransferase irreversible
   Acetyl-CoA + Glycine => L-2-amino-3-oxobutanoic acid + CoA  (cytosol)
   Genes: 984233.3.2182_4.peg

14. L-threonine dehydrogenase, EC 1.1.1.103
   NAD+ + L-threonine => L-2-amino-3-oxobutanoic acid + H+ + NADH  (cytosol)
   Genes: 984233.3.2183.peg

15. L-Threonine Deaminase, EC 4.3.1.19
   L-threonine => 2-Oxobutanoate + Ammonium  (cytosol)
   Genes: 984233.3.178_2.peg or 984233.3.494_3.peg

16. Phosphoserine Transaminase, EC 2.6.1.52
   3-phosphonatooxypyruvate(3-) + L-glutamate => 2-Oxoglutarate + O-Phospho-L-serine  (cytosol)
   Genes: 984233.3.4188_2.peg

17. Phosphoserine Phosphatase (L-Serine), EC 3.1.3.3
   H2O + O-Phospho-L-serine => phosphate + L-serine  (cytosol)
   Genes: 984233.3.1334_4.peg or 984233.3.1335_4.peg or 984233.3.2984_4.peg

18. d_Serine deaminase, EC 4.3.1.18
   D-serine => Ammonium + Pyruvate  (cytosol)
   Genes: SEEE4220_RS34785

Subsystem: Glycine, serine, alanine, and threonine metabolism